One subsystem of Prokaryote_Universal (emmamglass/reconstructor), a genome-scale metabolic model of an organism or community that the file does not name: 4 reactions.
The model file names no subsystems; reactions are grouped by the subsystem or pathway that their identifiers have in BiGG, VMH, KEGG or MetaCyc, so a group may be only a fragment of its pathway.

1. CDPREDUCT-RXN, EC 1.17.4.1
   H2O + dCDP + Ox-Thioredoxin ⇌ CDP + Red-Thioredoxin  (cytosol)

2. CDPREDUCT-RXN, EC 1.17.4.1
   H2O + dCDP + Ox-Thioredoxin ⇌ CDP + Red-Thioredoxin  (cytosol)

3. UDPREDUCT-RXN, EC 1.17.4.1
   H2O + dUDP + Ox-Thioredoxin ⇌ UDP + Red-Thioredoxin  (cytosol)

4. rxn47037_c, EC 2.1.1.148
   NADPH + H+ + dUMP + (-)CH2H4folate ⇌ NADP + dTMP + H4PteGlun  (cytosol)

Subsystem: pyrimidine deoxyribonucleotides de novo biosynthesis III